One subsystem of AGORA2 Lachnoclostridium nov ERR2230076, a genome-scale metabolic model of Lachnoclostridium nov ERR2230076, version 2.01: 12 reactions and 14 genes.
Reactions are grouped by the subsystem they have in other AGORA2 strains.

1. 5-deoxyadenosine nuclosidase
   5-Deoxyadenosine + H2O → 5-deoxyribose + Adenine  (cytoplasm)

2. acetylornithine transaminase, EC 2.6.1.11
   N(2)-acetyl-L-ornithine + 2-Oxoglutarate ⇌ 2-acetamido-5-oxopentanoate + L-glutamate  (cytoplasm)
   Genes: ERR2230076.contigs.RAST.CDS.796
   MetaNetX MNXR30610

3. glutamate 5-kinase, EC 2.7.2.11
   ATP + L-glutamate → ADP + L-Glutamate 5-phosphate  (cytoplasm)
   Genes: ERR2230076.contigs.RAST.CDS.3344
   MetaNetX MNXR32778

4. Glutamate-5-semialdehyde dehydrogenase, reversible, EC 1.2.1.41
   L-Glutamate 5-phosphate + H+ + NADPH ⇌ L-Glutamate 5-semialdehyde + NADP+ + phosphate  (cytoplasm)
   Genes: ERR2230076.contigs.RAST.CDS.3346
   MetaNetX MNXR2454

5. ornithine transacetylase, EC 2.3.1.35
   N(2)-acetyl-L-ornithine + L-glutamate ⇌ N-acetyl-L-glutamate(2-) + Ornithine  (cytoplasm)
   Genes: ERR2230076.contigs.RAST.CDS.794
   MetaNetX MNXR32051

6. acetylglutamate kinase, EC 2.7.2.8
   N-acetyl-L-glutamate(2-) + ATP → N-acetyl-L-gamma-glutamyl phosphate(3-) + ADP  (cytoplasm)
   Genes: ERR2230076.contigs.RAST.CDS.795
   MetaNetX MNXR382

7. Carbamate kinase
   ATP + CO2 + Ammonium → ADP + Carbamoyl phosphate + 2 H+  (cytoplasm)
   Genes: ERR2230076.contigs.RAST.CDS.3352

8. L-Erythro-4-Hydroxyglutamate:2-Oxoglutarate Aminotransferase, EC 2.6.1.1
   2-Oxoglutarate + erythro-4-hydroxy-L-glutamate(1-) → 4-hydroxy-2-oxoglutarate(2-) + L-glutamate  (cytoplasm)
   Genes: ERR2230076.contigs.RAST.CDS.2546 or ERR2230076.contigs.RAST.CDS.3522 or ERR2230076.contigs.RAST.CDS.2547 or ERR2230076.contigs.RAST.CDS.1744
   MetaNetX MNXR33771

9. 2-dehydro-3-deoxy-phosphogluconate aldolase, EC 4.1.2.14
   4-hydroxy-2-oxoglutarate(2-) ⇌ glyoxylate + Pyruvate  (cytoplasm)
   Genes: ERR2230076.contigs.RAST.CDS.1320 and ERR2230076.contigs.RAST.CDS.1320
   MetaNetX MNXR1487

10. methylthioadenosine nucleosidase, EC 3.2.2.16
   5-Methylthioadenosine + H2O → 5-Methylthio-D-ribose + Adenine  (cytoplasm)
   Genes: (ERR2230076.contigs.RAST.CDS.765 or ERR2230076.contigs.RAST.CDS.1970) and (ERR2230076.contigs.RAST.CDS.765 or ERR2230076.contigs.RAST.CDS.1970)
   MetaNetX MNXR3638

11. L-ProlineNADP+ 5-oxidoreductase, EC 1.5.1.2
   NADP+ + L-proline ⇌ 1-Pyrroline-5-carboxylate + 2 H+ + NADPH  (cytoplasm)
   Genes: ERR2230076.contigs.RAST.CDS.2933
   MetaNetX MNXR7299

12. L-ProlineNAD+ 5-Oxidoreductase, EC 1.5.1.2, 1.5.99.8
   NAD+ + L-proline → 1-Pyrroline-5-carboxylate + 2 H+ + NADH  (cytoplasm)
   Genes: ERR2230076.contigs.RAST.CDS.2933
   Rhea 14108; KEGG R01248; MetaNetX MNXR102303

Genes: ERR2230076.contigs.RAST.CDS.795, ERR2230076.contigs.RAST.CDS.796, ERR2230076.contigs.RAST.CDS.3352, ERR2230076.contigs.RAST.CDS.1320, ERR2230076.contigs.RAST.CDS.2546, ERR2230076.contigs.RAST.CDS.3522, ERR2230076.contigs.RAST.CDS.2547, ERR2230076.contigs.RAST.CDS.1744, ERR2230076.contigs.RAST.CDS.3346, ERR2230076.contigs.RAST.CDS.3344, ERR2230076.contigs.RAST.CDS.765, ERR2230076.contigs.RAST.CDS.1970, ERR2230076.contigs.RAST.CDS.794, ERR2230076.contigs.RAST.CDS.2933

Subsystem: Arginine and proline metabolism